Organism: Bos taurus
Category: Metabolic
Propagated by homology from PW027382

Description:
A triglyceride (TG, triacylglycerol, TAG, or triacylglyceride) is an ester derived from glycerol and three fatty acids. Triglycerides are the main constituents of body fat in humans and other animals, as well as vegetable fat. They are also present in the blood to enable the bidirectional transference of adipose fat and blood glucose from the liver, and are a major component of human skin oils (Wikipedia). De novo biosynthesis of triglycerides is also known as the phosphatidic acid pathway, and it is mainly associated with the liver and adipose tissue. All membrane-localized enzymes are coloured dark green in the image. First, dihydroxyacetone phosphate (or glycerone phosphate) from glycolysis is used by the cytosolic enzyme glycerol-3-phosphate dehydrogenase [NAD(+)] to synthesize sn-glycerol 3-phosphate. Second, the mitochondrial outer membrane enzyme glycerol-3-phosphate acyltransferase esterifies an acyl-group to the sn-1 position of sn-glycerol 3-phosphate to form 1-acyl-sn-glycerol 3-phosphate (lysophosphatidic acid or LPA). The next three steps are localized to the endoplasmic reticulum membrane. The enzyme 1-acyl-sn-glycerol-3-phosphate acyltransferase converts LPA into phosphatidic acid (1,2-diacyl-sn-glycerol 3-phosphate) by esterifying an acyl-group to the sn-2 position of the glycerol backbone. Next, magnesium-dependent phosphatidate phosphatase catalyzes the conversion of phosphatidic acid into diacylglycerol. Last, the enzyme diacylglycerol O-acyltransferase synthesizes triacylglycerol from diacylglycerol and a fatty acyl-CoA.

Steps:
1. NADH + Dihydroxyacetone phosphate + Hydrogen Ion => NAD + Glycerol 3-phosphate; catalysed by Glycerol-3-phosphate dehydrogenase [NAD(+)], cytoplasmic (GPD1)
2. Docosanoyl-CoA + Glycerol 3-phosphate => Coenzyme A + LPA(22:0/0:0); catalysed by Dihydroxyacetone phosphate acyltransferase (GNPAT)
3. Transport: LPA(22:0/0:0) [Mitochondrial Outer Membrane] => LPA(22:0/0:0) [Endoplasmic Reticulum Membrane]
4. Heptadecanoyl-CoA + LPA(22:0/0:0) => Coenzyme A + PA(22:0/17:0); catalysed by 1-acyl-sn-glycerol-3-phosphate acyltransferase alpha (AGPAT1)
5. Water + PA(22:0/17:0) => Phosphate + DG(22:0/17:0/0:0); catalysed by Lipin 1 (LPIN1)
6. Palmityl-CoA + DG(22:0/17:0/0:0) => Coenzyme A + TG(22:0/17:0/16:0); catalysed by Diacylglycerol O-acyltransferase 1 (DGAT1)

Linked pathways:
Glycolysis via Dihydroxyacetone phosphate

Proteins:
Glycerol-3-phosphate dehydrogenase [NAD(+)], cytoplasmic (GPD1, Q5EA88); Dihydroxyacetone phosphate acyltransferase (GNPAT, A4IF87); Lipin 1 (LPIN1, E1BPE8); Diacylglycerol O-acyltransferase 1 (DGAT1, Q8MK44); 1-acyl-sn-glycerol-3-phosphate acyltransferase alpha (AGPAT1, Q95JH2)

Metabolites:
Coenzyme A; DG(22:0/17:0/0:0); Dihydroxyacetone phosphate; Docosanoyl-CoA; Glycerol 3-phosphate; Heptadecanoyl-CoA; Hydrogen Ion; LPA(22:0/0:0); NAD; NADH; PA(22:0/17:0); Palmityl-CoA; Phosphate; TG(22:0/17:0/16:0); Water

References:
PMID 8944226

Pathway: De Novo Triacylglycerol Biosynthesis TG(22:0/17:0/16:0) (SMP0108412, PW109454)